Transport, extracellular in Campylobacter jejuni isolate W1
Subsystem of EMBL GEMs Campylobacter jejuni isolate W1, a genome-scale metabolic model of Campylobacter jejuni isolate W1. It holds 36 reactions and 18 genes.
The model file names no subsystems; reactions are grouped by the subsystem or pathway that their identifiers have in BiGG, VMH, KEGG or MetaCyc, so a group may be only a fragment of its pathway.

1. Acetaldehyde reversible transport (ACALDt)
   Acetaldehyde [extracellular space] <=> Acetaldehyde [cytosol]
   Genes: none (spontaneous)

2. L alanine reversible transport via proton symport (ALAt2r)
   L-Alanine [extracellular space] + H+ [extracellular space] <=> L-Alanine [cytosol] + H+ [cytosol]
   Genes: WP_087724770.1

3. Aspartate transport via proton symport (2 H) (ASPt2_2)
   L-Aspartate [extracellular space] + 2 H+ [extracellular space] => L-Aspartate [cytosol] + 2 H+ [cytosol]
   Genes: WP_087724886.1

4. Benzoate transport (diffusion) (BZt)
   Benzoate [extracellular space] <=> Benzoate [cytosol]
   Genes: none (spontaneous)

5. CO2 transporter via diffusion (CO2t)
   CO2 [extracellular space] <=> CO2 [cytosol]
   Genes: none (spontaneous)

6. D lactate transport via proton symport (D_LACt2)
   H+ [extracellular space] + D-Lactate [extracellular space] <=> H+ [cytosol] + D-Lactate [cytosol]

7. L-fucose transport via proton symport (FUCt)
   L-Fucose [extracellular space] + H+ [extracellular space] <=> L-Fucose [cytosol] + H+ [cytosol]
   Genes: WP_087724222.1

8. Fumarate transport via proton symport (2 H) (FUMt2_2)
   Fumarate [extracellular space] + 2 H+ [extracellular space] => Fumarate [cytosol] + 2 H+ [cytosol]
   Genes: WP_087724886.1

9. Fumarate transport via proton symport (3 H) (FUMt2_3)
   Fumarate [extracellular space] + 3 H+ [extracellular space] => Fumarate [cytosol] + 3 H+ [cytosol]
   Genes: WP_087723604.1

10. Guanine reversible transport via proton symport (GUAt2r)
   Guanine [extracellular space] + H+ [extracellular space] => Guanine [cytosol] + H+ [cytosol]
   Genes: WP_087724639.1

11. H2O transport via diffusion (H2Ot)
   H2O [extracellular space] <=> H2O [cytosol]
   Genes: none (spontaneous)

12. H2St
   Hydrogen sulfide [extracellular space] <=> Hydrogen sulfide [cytosol]
   Genes: none (spontaneous)

13. Hypoxanthine reversible transport via proton symport (HXANt2r)
   H+ [extracellular space] + Hypoxanthine [extracellular space] => H+ [cytosol] + Hypoxanthine [cytosol]
   Genes: WP_087724639.1

14. Potassium reversible transport  via proton symport (Kt2r)
   H+ [extracellular space] + Potassium [extracellular space] => H+ [cytosol] + Potassium [cytosol]
   Genes: WP_087722606.1 or WP_087724812.1

15. L lactate reversible transport via proton symport (L_LACt2r)
   H+ [extracellular space] + L-Lactate [extracellular space] <=> H+ [cytosol] + L-Lactate [cytosol]
   Genes: WP_087723392.1

16. Malate transport via proton symport (2 H) (MALt2_2)
   2 H+ [extracellular space] + L-Malate [extracellular space] => 2 H+ [cytosol] + L-Malate [cytosol]
   Genes: WP_087724886.1

17. Alpha ketoglutaratemalate transporter (AKGMAL)
   2-Oxoglutarate [cytosol] + L-Malate [extracellular space] <=> L-Malate [cytosol] + 2-Oxoglutarate [extracellular space]
   Genes: WP_087723427.1

18. 2 oxoglutarate reversible transport via symport (AKGt2r)
   2-Oxoglutarate [extracellular space] + H+ [extracellular space] <=> 2-Oxoglutarate [cytosol] + H+ [cytosol]
   Genes: WP_087723427.1 or WP_087725988.1

19. Nicotinic acid transport (NACt)
   Nicotinate [extracellular space] => Nicotinate [cytosol]

20. Sodium proton antiporter  HNA is 11 (NAt3_1)
   Sodium [cytosol] + H+ [extracellular space] => H+ [cytosol] + Sodium [extracellular space]
   Genes: WP_087723716.1

21. Sodium proton antiporter (H:NA is 1.5) (NAt3_15)
   2 Sodium [cytosol] + 3 H+ [extracellular space] => 3 H+ [cytosol] + 2 Sodium [extracellular space]
   Genes: WP_087725923.1

22. Ammonia reversible transport (NH4t)
   Ammonium [extracellular space] <=> Ammonium [cytosol]
   Genes: none (spontaneous)

23. NO transport (diffusion) (NOt)
   Nitric oxide [extracellular space] <=> Nitric oxide [cytosol]

24. O2 transport  diffusion (O2t)
   O2 [extracellular space] <=> O2 [cytosol]
   Genes: none (spontaneous)

25. Pantothenate sodium symporter (PNTOt4)
   Sodium [extracellular space] + (R)-Pantothenate [extracellular space] <=> Sodium [cytosol] + (R)-Pantothenate [cytosol]

26. L proline reversible transport via proton symport (PROt2r)
   H+ [extracellular space] + L-Proline [extracellular space] <=> H+ [cytosol] + L-Proline [cytosol]
   Genes: WP_087725159.1

27. Na+/Proline-L symporter (PROt4)
   Sodium [extracellular space] + L-Proline [extracellular space] => Sodium [cytosol] + L-Proline [cytosol]
   Genes: WP_087725603.1

28. L-serine via sodium symport (SERt4)
   Sodium [extracellular space] + L-Serine [extracellular space] => Sodium [cytosol] + L-Serine [cytosol]
   Genes: WP_087722809.1

29. Spermidine transport out via proton antiport (SPMDt3)
   Spermidine [cytosol] + H+ [extracellular space] => H+ [cytosol] + Spermidine [extracellular space]
   Genes: WP_087724625.1

30. L-threonine  via sodium symport (THRt4)
   Sodium [extracellular space] + L-Threonine [extracellular space] => Sodium [cytosol] + L-Threonine [cytosol]
   Genes: WP_087722809.1

31. Urea transport via facilitate diffusion (UREAt)
   Urea [extracellular space] <=> Urea [cytosol]

32. Uridine transport in via proton symport (URIt2)
   H+ [extracellular space] + Uridine [extracellular space] => H+ [cytosol] + Uridine [cytosol]

33. Xanthosine transport in via proton symport (XTSNt2)
   H+ [extracellular space] + Xanthosine [extracellular space] <=> H+ [cytosol] + Xanthosine [cytosol]

34. Citrate transport via succinate antiport (CITt7)
   Succinate [cytosol] + Citrate [extracellular space] => Citrate [cytosol] + Succinate [extracellular space]
   Genes: WP_087723755.1

35. Succinate transport via proton symport (2 H) (SUCCt2_2)
   2 H+ [extracellular space] + Succinate [extracellular space] => 2 H+ [cytosol] + Succinate [cytosol]
   Genes: WP_087724886.1

36. Succinate transport via proton symport (SUCCt2r)
   H+ [extracellular space] + Succinate [extracellular space] <=> H+ [cytosol] + Succinate [cytosol]
   Genes: WP_087723427.1 or WP_087724886.1 or WP_087725491.1